KBase model GCF_000190595.1: Inorganic Ion Transport and Metabolism
Organism: Cellulophaga lytica DSM 7489
4 reactions and 4 genes.
The model file names no subsystems; reactions are grouped by the subsystem or pathway that their identifiers have in BiGG, VMH, KEGG or MetaCyc, so a group may be only a fragment of its pathway.

1. Cadmium-translocating P-type ATPase, EC 3.6.3.3, 3.6.3.46, 3.A.3.-.-
   H2O [cytosol] + ATP [cytosol] + Cd2+ [cytosol] → ADP [cytosol] + Phosphate [cytosol] + H+ [cytosol] + Cd2+ [extracellular space]
   Genes: CELLY_RS16165 and CELLY_RS15475 and CELLY_RS14020

2. iron (II) transport via ABC system
   H2O [cytosol] + ATP [cytosol] + Fe2+ [extracellular space] → ADP [cytosol] + Phosphate [cytosol] + H+ [cytosol] + Fe2+ [cytosol]
   Genes: feoB [CELLY_RS08205]

3. ATP phosphohydrolase (ferric-ion-transporting), EC 3.6.3.30, 7.2.2.e
   H2O [cytosol] + ATP [cytosol] + fe3 [extracellular space] → ADP [cytosol] + Phosphate [cytosol] + H+ [cytosol] + fe3 [cytosol]

4. Mercury (Hg+2) ABC transporter
   H2O [cytosol] + ATP [cytosol] + Hg2+ [cytosol] → ADP [cytosol] + Phosphate [cytosol] + H+ [cytosol] + Hg2+ [extracellular space]
   Genes: CELLY_RS16165 and CELLY_RS15475 and CELLY_RS14020